Aminoacyl-tRNA biosynthesis in Zymomonas mobilis subsp. mobilis (strain ATCC 10988 / DSM 424 / LMG 404 / NCIMB 8938 / NRRL B-806 / ZM1)
Subsystem of Path2Models BMID000000142374, a genome-scale metabolic model of Zymomonas mobilis subsp. mobilis (strain ATCC 10988 / DSM 424 / LMG 404 / NCIMB 8938 / NRRL B-806 / ZM1). It holds 22 reactions and 25 genes.
The model assigns no subsystems; reactions are grouped by the KEGG pathway of their KEGG reaction, so a group may be only a fragment of its pathway. Arrows are two-way because the pipeline did not curate directions.

1. 10-Formyltetrahydrofolate:L-methionyl-tRNA N-formyltransferase (MNXR55425_i), EC 2.1.2.9
   (6S)-5,6,7,8-tetrahydrofolate + N-formylmethionyl-tRNA(fMet) ⇌ 10-formyltetrahydrofolate(2-) + Met-tRNA(Met)  (intracellular)
   Genes: Zmob_0481

2. L-Methionine:tRNAMet ligase (AMP-forming) (MNXR48613_i), EC 6.1.1.10
   H(+) + diphosphate(3-) + AMP + Met-tRNA(Met) ⇌ ATP + L-methionine zwitterion + tRNA(Met)  (intracellular)
   Genes: Zmob_0228

3. L-Cysteine:tRNA(Cys) ligase (AMP-forming) (MNXR55176_i), EC 6.1.1.16
   H(+) + ATP + L-cysteine zwitterion + tRNA(Cys) ⇌ diphosphate(3-) + AMP + L-cysteinyl-tRNA(Cys)  (intracellular)
   Genes: Zmob_0654

4. L-glutamate:tRNA(Glu) ligase (AMP-forming) (MNXR48752_i), EC 6.1.1.17, 6.1.1.24
   ATP + L-glutamate + tRNA(Glu) ⇌ diphosphate(3-) + AMP + L-glutamyl-tRNA(Glu)  (intracellular)
   Genes: Zmob_0403 or Zmob_1228

5. Glu-tRNA(Gln):L-glutamine amido-ligase(ADP-forming) (MNXR59559_i), EC 6.3.5.7
   H2O + ATP + L-glutamine zwitterion + L-glutamyl-tRNA(Glu) ⇌ 2 H(+) + ADP + L-glutamate + Gln-tRNA(Gln) + phosphate  (intracellular)
   Genes: Zmob_0507 or Zmob_0508 or Zmob_0509

6. Asp-tRNA(Asn):L-glutamine amido-ligase (ADP-forming) (MNXR36000_i), EC 6.3.5.6
   H2O + ATP + L-glutamine zwitterion + L-aspartyl-tRNA(Asn) ⇌ 2 H(+) + ADP + L-glutamate + Asn-tRNA(Asn) + phosphate  (intracellular)
   Genes: Zmob_0507 or Zmob_0508 or Zmob_0509

7. L-Isoleucine:tRNA(Ile) ligase (AMP-forming) (MNXR48610_i), EC 6.1.1.5
   H(+) + diphosphate(3-) + AMP + L-isoleucyl-tRNA(Ile) ⇌ L-isoleucine zwitterion + ATP + tRNA(Ile)  (intracellular)
   Genes: Zmob_0871

8. L-Histidine:tRNA(His) ligase (AMP-forming) (MNXR48609_i), EC 6.1.1.21
   H(+) + diphosphate(3-) + AMP + L-histidyl-tRNA(His) ⇌ L-histidine zwitterion + ATP + tRNA(His)  (intracellular)
   Genes: Zmob_1614

9. L-Phenylalanine:tRNA(Ala) ligase (AMP-forming) (MNXR48614_i), EC 6.1.1.20
   H(+) + diphosphate(3-) + AMP + L-phenylalanyl-tRNA(Phe) ⇌ ATP + tRNA(Phe) + L-phenylalanine  (intracellular)
   Genes: Zmob_1608 or Zmob_1609

10. L-Arginine:tRNA(Arg) ligase (AMP-forming) (MNXR48603_i), EC 6.1.1.19
   2 H(+) + diphosphate(3-) + AMP + Arg-tRNA(Arg) ⇌ ATP + L-argininium(1+) + tRNA(Arg)  (intracellular)
   Genes: Zmob_0453

11. glycine:tRNA(Gly) ligase (AMP-forming) (MNXR48608_i), EC 6.1.1.14
   H(+) + diphosphate(3-) + AMP + glycyl-tRNA(Gly) ⇌ glycine + ATP + tRNA(Gly)  (intracellular)
   Genes: Zmob_1664 or Zmob_1665

12. L-Aspartate:tRNA(Asp) ligase (AMP-forming) (MNXR55086_i), EC 6.1.1.12, 6.1.1.23
   ATP + L-aspartate(1-) + tRNA(Asp) ⇌ diphosphate(3-) + AMP + L-aspartyl-tRNA(Asn)  (intracellular)
   Genes: Zmob_0570

13. L-Serine:tRNA(Ser) ligase (AMP-forming) (MNXR48615_i), EC 6.1.1.11
   H(+) + diphosphate(3-) + AMP + L-seryl-tRNA(Ser) ⇌ ATP + L-serine + tRNA(Ser)  (intracellular)
   Genes: Zmob_0321

14. L-serine:tRNASec ligase (AMP-forming) (MNXR60695_i), EC 6.1.1.11
   H(+) + ATP + L-serine + tRNA(Sec) ⇌ diphosphate(3-) + AMP + L-seryl-tRNA(Sec)  (intracellular)
   Genes: Zmob_0321

15. L-Valine:tRNAVal ligase (AMP-forming) (MNXR50045_i), EC 6.1.1.9
   H(+) + diphosphate(3-) + AMP + L-valyl-tRNA(Val) ⇌ L-valine zwitterion + ATP + tRNA(Val)  (intracellular)
   Genes: Zmob_1288

16. L-Alanine:tRNA(Ala) ligase (AMP-forming) (MNXR39686_i), EC 6.1.1.7
   H(+) + diphosphate(3-) + AMP + Ala-tRNA(Ala) ⇌ ATP + L-alanine zwitterion + tRNA(Ala)  (intracellular)
   Genes: Zmob_0451

17. L-Lysine:tRNALys ligase (AMP-forming) (MNXR55679_i), EC 6.1.1.6
   H(+) + ATP + L-lysinium(1+) + MNXM95609 ⇌ diphosphate(3-) + AMP + L-lysyl-tRNA(Lys)  (intracellular)
   Genes: Zmob_0410

18. L-Leucine:tRNA(Leu) ligase (AMP-forming) (MNXR48611_i), EC 6.1.1.4
   H(+) + diphosphate(3-) + AMP + Leu-tRNA(Leu) ⇌ L-leucine zwitterion + ATP + tRNA(Leu)  (intracellular)
   Genes: Zmob_1674

19. L-Threonine:tRNA(Thr) ligase (AMP-forming) (MNXR48616_i), EC 6.1.1.3
   H(+) + diphosphate(3-) + AMP + L-threonyl-tRNA(Thr) ⇌ L-threonine zwitterion + ATP + tRNA(Thr)  (intracellular)
   Genes: Zmob_0523

20. L-Tryptophan -tRNA(Trp) ligase (AMP-forming) (MNXR48617_i), EC 6.1.1.2
   H(+) + diphosphate(3-) + AMP + L-tryptophyl-tRNA(Trp) ⇌ ATP + tRNA(Trp) + L-tryptophan zwitterion  (intracellular)
   Genes: Zmob_1499

21. L-Tyrosine:tRNA(Tyr) ligase (AMP-forming) (MNXR39679_i), EC 6.1.1.1
   H(+) + diphosphate(3-) + AMP + L-tyrosyl-tRNA(Tyr) ⇌ ATP + L-tyrosine zwitterion + tRNA(Tyr)  (intracellular)
   Genes: Zmob_1496

22. L-proline:tRNA(Pro) ligase (AMP-forming) (MNXR39691_i), EC 6.1.1.15
   H(+) + diphosphate(3-) + AMP + L-prolyl-tRNA(Pro) ⇌ L-proline + ATP + tRNA(Pro)  (intracellular)
   Genes: Zmob_0991

Genes: Zmob_0481, Zmob_0403, Zmob_1228, Zmob_0871, Zmob_1614, Zmob_1608, Zmob_1609, Zmob_0453, Zmob_0654, Zmob_1664, Zmob_1665, Zmob_0570, Zmob_0321, Zmob_0228, Zmob_1288, Zmob_0451, Zmob_0410, Zmob_1674, Zmob_0523, Zmob_1499, Zmob_1496, Zmob_0991, Zmob_0507, Zmob_0508, Zmob_0509